JX_bin_36_pep (JianfengLiu1/Biohydrogen_GEMs_iMeta): Folate Metabolism
Organism: an organism or community that the file does not name
8 reactions and 5 genes.
The model file names no subsystems; reactions are grouped by the subsystem or pathway that their identifiers have in BiGG, VMH, KEGG or MetaCyc, so a group may be only a fragment of its pathway.

reaction | equation | compartment | EC | gene rule | PMID
Folate reductase | Folate + NADPH + H+ -> 7,8-Dihydrofolate + NADP+ | cytosol | 1.5.1.3 | JX_bin_36_GM000970 | -
Formate-tetrahydrofolate ligase | ATP + Formate + 5,6,7,8-Tetrahydrofolate -> 10-Formyltetrahydrofolate + ADP + Phosphate | cytosol | 6.3.4.3 | JX_bin_36_GM000781 | -
Methenyltetrahydrofolate cyclohydrolase | H2O + 5,10-Methenyltetrahydrofolate <-> 10-Formyltetrahydrofolate + H+ | cytosol | 1.5.1.15, 3.5.4.9 | JX_bin_36_GM001229 | -
Methylenetetrahydrofolate dehydrogenase (NADP) | 5,10-Methylenetetrahydrofolate + NADP+ <-> 5,10-Methenyltetrahydrofolate + NADPH | cytosol | 1.5.1.5 | JX_bin_36_GM001229 | -
Tetrahydrofolate aminomethyltransferase | H2O + 5,10-Methenyltetrahydrofolate -> 5-Formyltetrahydrofolate + H+ | cytosol | 2.1.2.10 | JX_bin_36_GM001327 | -
Methylenetetrahydrofolate dehydrogenase  NAD | 5,10-Methylenetetrahydrofolate + NAD+ -> 5,10-Methenyltetrahydrofolate + NADH | cytosol | 1.5.1.15 | - | -
5 10 methylenetetrahydrofolatereductase  NADPH | 2 H+ + 5,10-Methylenetetrahydrofolate + NADPH -> 5-Methyltetrahydrofolate + NADP+ | cytosol | 1.5.1.20 | JX_bin_36_GM001680 | -
Unk 49 | 2-Amino-4-hydroxy-6-(erythro-1,2,3-trihydroxypropyl)dihydropteridine triphosphate + 2 H2O -> Dihydroneopterin + H+ + Phosphate + Diphosphate | cytosol | - | - | -